Two-component system - Moraxella sp. K23
KEGG pathway morx02020
Organism: Moraxella sp. K23 (Prokaryotes > Bacteria > other Gammaproteobacteria > Moraxella)
Genes are placed on KEGG's reference pathway by orthology. The organism may not use every step.
Only part of this genome's gene assignments is listed here.
Class: Environmental Information Processing > Signal transduction

Interactions and regulation (reference wiring, genes placed by orthology):
* Key: -> activation, -| inhibition, => induced expression, =| repressed expression, --- binding, -+- dissociation, ..> indirect effect, -/- lost interaction, ... state change.
* Orthophosphate is linked to phoR (relation type not given)
* phoR -> phoB (phosphorylation)
* bfmS -> bfmR (phosphorylation)
* L-Noradrenaline/L-Adrenaline -> qseC
* qseC -> qseB (phosphorylation)
* Nitrogen is linked to glnL (relation type not given)
* MOXK23_13230 [pilS] -> MOXK23_09710 [pilR] (phosphorylation)
* L-Noradrenaline/L-Adrenaline is linked to qseC (relation type not given)

Genes:
* ccoN (MOXK23_05870): cytochrome c oxidase cbb3-type subunit I [K00404; EC 7.1.1.9]
* ccoO (MOXK23_05860): cytochrome c oxidase cbb3-type subunit II [K00405]
* ccoP (MOXK23_05840): cytochrome c oxidase cbb3-type subunit III [K00406]
* petA (MOXK23_13430): ubiquinol-cytochrome c reductase iron-sulfur subunit [K00411; EC 7.1.1.8]
* cydA (MOXK23_12730): cytochrome bd ubiquinol oxidase subunit I [K00425; EC 7.1.1.7]
* cydB (MOXK23_12720): cytochrome bd ubiquinol oxidase subunit II [K00426; EC 7.1.1.7]
* MOXK23_03420: thiolase family protein [K00626; EC 2.3.1.9]
* glnD (MOXK23_20480): [protein-PII] uridylyltransferase [K00990; EC 2.7.7.59]
* glnA (MOXK23_11770): glutamine synthetase [K01915; EC 6.3.1.2]
* pstS_1 (MOXK23_04720): phosphate transport system substrate-binding protein [K02040]
* pstS_2 (MOXK23_20940): phosphate transport system substrate-binding protein [K02040]
* dnaA (MOXK23_00010): chromosomal replication initiator protein [K02313]
* pilG (MOXK23_17160): twitching motility two-component system response regulator PilG [K02657]
* pilH (MOXK23_17150): twitching motility two-component system response regulator PilH [K02658]
* MOXK23_09710: sigma-54 dependent transcriptional regulator [K02667]
* MOXK23_13230: ATP-binding protein [K02668; EC 2.7.13.3]
* uraH (MOXK23_22050): 5-hydroxyisourate hydrolase [K07127; EC 3.5.2.17]
* phoR (MOXK23_18690): two-component system, OmpR family, phosphate regulon sensor histidine kinase PhoR [K07636; EC 2.7.13.3]
* bfmS (MOXK23_00450): two-component system, OmpR family, sensor histidine kinase RstB [K07639; EC 2.7.13.3]
* qseC (MOXK23_02310): two-component system, OmpR family, sensor histidine kinase QseC [K07645; EC 2.7.13.3]
* phoB (MOXK23_18680): two-component system, OmpR family, phosphate regulon response regulator PhoB [K07657]
* ompR (MOXK23_01530): two-component system, OmpR family, phosphate regulon response regulator OmpR [K07659]
* bfmR (MOXK23_00440): two-component system, OmpR family, response regulator RstA [K07661]
* qseB (MOXK23_02320): two-component system, OmpR family, response regulator QseB [K07666]
* glnL (MOXK23_06960): two-component system, NtrC family, nitrogen regulation sensor histidine kinase GlnL [K07708; EC 2.7.13.3]
* MOXK23_16810: hypothetical protein [K20974; EC 2.7.13.3]
